SRR9205563.asm1 (Gibbons-Lab/2021_microbiome_course_data): Inorganic Ion Transport and Metabolism
Organism: an organism or community that the file does not name
54 reactions and 52 genes.
The model file names no subsystems; reactions are grouped by the subsystem or pathway that their identifiers have in BiGG, VMH, KEGG or MetaCyc, so a group may be only a fragment of its pathway.

1. Calcium / sodium antiporter (1:1) (CAt6pp)
   Calcium [cytosol] + Sodium [periplasm] <=> Calcium [periplasm] + Sodium [cytosol]
   Genes: k141_27_58

2. Copper (Cu+2) ABC transporter (periplasm) (CU2abcpp), EC 3.6.3.4
   ATP [cytosol] + Copper [cytosol] + H2O [cytosol] => ADP [cytosol] + Copper [periplasm] + H+ [cytosol] + Phosphate [cytosol]
   Genes: k141_103_90 or k141_48_140

3. 23dhbsz3  Fe III import (DHBSZ3FEtonex)
   2-3-dihydroxybenzoylserine trimer-Fe-III [extracellular space] + H+ [periplasm] => 2-3-dihydroxybenzoylserine trimer-Fe-III [periplasm] + H+ [cytosol]
   Genes: k141_23_11

4. 23dhbsz3 Fe III transport via ABC system periplasm (DHBSZ3FEabcpp)
   ATP [cytosol] + 2-3-dihydroxybenzoylserine trimer-Fe-III [periplasm] + H2O [cytosol] => ADP [cytosol] + 2-3-dihydroxybenzoylserine trimer-Fe-III [cytosol] + H+ [cytosol] + Phosphate [cytosol]
   Genes: k141_130_265 and k141_37_8

5. Fe3dhbzs3 Fe III reduction and offloading (FEDHBZS3R1)
   Flavin adenine dinucleotide reduced + 2 2-3-dihydroxybenzoylserine trimer-Fe-III => 2 2-3-dihydroxybenzoylserine trimer + Flavin adenine dinucleotide oxidized + 2 Fe2+ + 4 H+  (cytosol)

6. 23DHBS polymer hydrolase (DHBZS3H)
   2-3-dihydroxybenzoylserine trimer + H2O => 2-3-dihydroxybenzoylserine dimer + 2,3-dihydroxybenzoylserine + H+  (cytosol)

7. 23DHBS polymer hydrolase (DHBZS2H)
   2-3-dihydroxybenzoylserine dimer + H2O => 2 2,3-dihydroxybenzoylserine + H+  (cytosol)

8. Iron (II) transport via ABC system (periplasm) (FE2abcpp)
   ATP [cytosol] + Fe2+ [periplasm] + H2O [cytosol] => ADP [cytosol] + Fe2+ [cytosol] + H+ [cytosol] + Phosphate [cytosol]
   Genes: k141_16_10 or k141_28_151

9. Iron (II) transport in via proton symport (periplasm) (FE2t2pp)
   Fe2+ [periplasm] + H+ [periplasm] => Fe2+ [cytosol] + H+ [cytosol]
   Genes: k141_65_59

10. Iron transport from ferric-dicitrate via ABC system (periplasm) (FE3DCITabcpp)
   ATP [cytosol] + Fe(III)dicitrate [periplasm] + H2O [cytosol] => ADP [cytosol] + 2 Citrate [cytosol] + Iron (Fe3+) [cytosol] + H+ [cytosol] + Phosphate [cytosol]
   Genes: k141_37_9 or (k141_104_32 and k141_37_8) or (k141_130_265 and k141_37_8)

11. Fe-enterobactin transport via ABC system (periplasm) (FEENTERabcpp), EC 3.6.3.34
   ATP [cytosol] + Fe-enterobactin [periplasm] + H2O [cytosol] => ADP [cytosol] + Fe-enterobactin [cytosol] + H+ [cytosol] + Phosphate [cytosol]
   Genes: k141_130_265 and k141_37_8

12. Fe-enterobactin reduction (Fe(III)-unloading) (FEENTERR1)
   Flavin adenine dinucleotide reduced + 2 Fe-enterobactin => 2 Enterochelin + Flavin adenine dinucleotide oxidized + 2 Fe2+ + 2 H+  (cytosol)

13. Enterochelin transport (secretion periplasm) (FEENTERtex)
   Enterochelin [periplasm] + H+ [periplasm] => Enterochelin [extracellular space] + H+ [cytosol]

14. Ferroxidase (FEROpp), EC 1.16.3.1
   4 Fe2+ + 4 H+ + O2 => 4 Iron (Fe3+) + 2 H2O  (periplasm)

15. Iron (III) transport via ABC system (periplasm to cytoplasm) (FE3abcpp), EC 3.6.3.30
   ATP [cytosol] + Iron (Fe3+) [periplasm] + H2O [cytosol] => ADP [cytosol] + Iron (Fe3+) [cytosol] + H+ [cytosol] + Phosphate [cytosol]
   Genes: k141_104_32 or k141_59_139 or (k141_104_32 and k141_69_125)

16. Mercury (Hg+2) ABC transporter (periplasm) (HG2abcpp)
   ATP [cytosol] + H2O [cytosol] + Mercury charged 2 [cytosol] => ADP [cytosol] + H+ [cytosol] + Mercury charged 2 [periplasm] + Phosphate [cytosol]
   Genes: k141_103_90

17. Magnesium (+2) transport in via diffusion (MG2tpp)
   Magnesium [periplasm] => Magnesium [cytosol]
   Genes: k141_14_15 or k141_26_19

18. Magnesium (Mg+2) ABC transporter (ubtake, periplasm) (MG2uabcpp), EC 3.6.3.2
   ATP [cytosol] + H2O [cytosol] + Magnesium [periplasm] => ADP [cytosol] + H+ [cytosol] + Magnesium [cytosol] + Phosphate [cytosol]
   Genes: k141_41_26 or k141_59_52 or (k141_14_15 and k141_18_38)

19. Manganese Mn2 transport via ABC system periplasm (MNabc_1), EC 3.6.3.35
   ATP [cytosol] + H2O [cytosol] + Manganese [periplasm] => ADP [cytosol] + H+ [cytosol] + Manganese [cytosol] + Phosphate [cytosol]
   Genes: k141_28_151 or k141_29_14 or k141_42_9 or k141_48_34

20. Sodium proton antiporter (H:NA is 2) (periplasm) (NAt3_2pp)
   2 H+ [periplasm] + Sodium [cytosol] => 2 H+ [cytosol] + Sodium [periplasm]
   Genes: k141_65_52

21. Sodium transport out via proton antiport (cytoplasm to periplasm) (NAt3pp)
   H+ [periplasm] + Sodium [cytosol] => H+ [cytosol] + Sodium [periplasm]
   Genes: k141_114_21 or k141_127_7 or k141_61_107 or k141_82_135

22. Ammonia reversible transport (periplasm) (NH4tpp)
   Ammonium [periplasm] <=> Ammonium [cytosol]
   Genes: k141_49_60 (can also be spontaneous)

23. Nitrite transport in via proton symport, reversible (periplasm) (NO2t2rpp)
   H+ [periplasm] + Nitrite [periplasm] => H+ [cytosol] + Nitrite [cytosol]
   Genes: k141_128_36

24. O2 transport via diffusion (periplasm) (O2tpp)
   O2 [periplasm] <=> O2 [cytosol]
   Genes: none (spontaneous)

25. Phosphate reversible transport via symport (periplasm) (PIt2rpp)
   H+ [periplasm] + Phosphate [periplasm] => H+ [cytosol] + Phosphate [cytosol]
   Genes: k141_111_34

26. Phosphate export via facillated diffusion (periplasm) (PItpp)
   Phosphate [cytosol] => Phosphate [periplasm]
   Genes: k141_41_13

27. Phosphate transport via ABC system (uptake, periplasm) (PIuabcpp), EC 3.6.3.27
   ATP [cytosol] + H2O [cytosol] + Phosphate [periplasm] => ADP [cytosol] + H+ [cytosol] + 2 Phosphate [cytosol]
   Genes: k141_84_14 and k141_84_15 and k141_84_16

28. Salmochelin S4 Fe III transport via ABC system periplasm (SALCHS4FEabcpp)
   ATP [cytosol] + H2O [cytosol] + Salmochelin-S4-Fe-III [periplasm] => ADP [cytosol] + H+ [cytosol] + Phosphate [cytosol] + Salmochelin-S4-Fe-III [cytosol]
   Genes: k141_130_265 and k141_37_8

29. Salmochelin S4 Fe III reduction Fe III unloading (SALCHS4FER1)
   Flavin adenine dinucleotide reduced + 2 Salmochelin-S4-Fe-III => Flavin adenine dinucleotide oxidized + 2 Fe2+ + 4 H+ + 2 Salmochelin-S4  (cytosol)

30. Salmochelin S4 transport secretion periplasm (SALCHS4tex)
   H+ [periplasm] + Salmochelin-S4 [periplasm] => H+ [cytosol] + Salmochelin-S4 [extracellular space]

31. Selenite transport via diffusion, cytosol (SELTt)
   Selenite [extracellular space] <=> Selenite [cytosol]

32. Selenatenate transport via ABC system (periplasm) (SELabcpp)
   ATP [cytosol] + H2O [cytosol] + Selenate [periplasm] => ADP [cytosol] + H+ [cytosol] + Phosphate [cytosol] + Selenate [cytosol]
   Genes: k141_104_32 or k141_69_125 or k141_71_113

33. SELt
   Selenate [extracellular space] <=> Selenate [cytosol]

34. Selenate transport via proton symport (periplasm) (SELtpp)
   2 H+ [periplasm] + Selenate [periplasm] => 2 H+ [cytosol] + Selenate [cytosol]
   Genes: k141_69_125

35. Selenite ABC transporter (periplasm) (SLNTabcpp)
   ATP [cytosol] + H2O [cytosol] + Selenite [periplasm] => ADP [cytosol] + H+ [cytosol] + Phosphate [cytosol] + Selenite [cytosol]
   Genes: k141_69_125

36. Selenite transport via proton symport (periplasm) (SLNTtpp)
   H+ [periplasm] + Selenite [periplasm] => H+ [cytosol] + Selenite [cytosol]
   Genes: k141_69_125

37. Sulfate transport in via proton symport (periplasm to cytoplasm) (SO4t2pp)
   H+ [periplasm] + Sulfate [periplasm] => H+ [cytosol] + Sulfate [cytosol]
   Genes: k141_92_67

38. Sulfate transport via ABC system (periplasm) (SULabcpp), EC 3.6.3.25
   ATP [cytosol] + H2O [cytosol] + Sulfate [periplasm] => ADP [cytosol] + H+ [cytosol] + Phosphate [cytosol] + Sulfate [cytosol]
   Genes: k141_45_5 or k141_50_56 or k141_69_125 or k141_71_113 or k141_84_15 or (k141_50_56 and k141_84_15)

39. Thiosulfate transport via ABC system (periplasm) (TSULabcpp), EC 3.6.3.25
   ATP [cytosol] + H2O [cytosol] + Thiosulfate [periplasm] => ADP [cytosol] + H+ [cytosol] + Phosphate [cytosol] + Thiosulfate [cytosol]
   Genes: k141_69_125 or k141_71_113

40. Cadmium (Cd+2) ABC transporter (periplasm) (CD2abcpp), EC 3.6.3.3, 3.6.3.46
   ATP [cytosol] + Cadmium [cytosol] + H2O [cytosol] => ADP [cytosol] + Cadmium [periplasm] + H+ [cytosol] + Phosphate [cytosol]
   Genes: k141_103_90

41. Cadmium (+2) transport in via permease (no H+) (CD2tpp)
   Cadmium [periplasm] => Cadmium [cytosol]

42. Chloride transport out via proton antiport (2:1) (periplasm) (CLt3_2pp)
   2 Chloride [cytosol] + H+ [periplasm] => 2 Chloride [periplasm] + H+ [cytosol]
   Genes: k141_111_21 or k141_71_13

43. Chloride ion transport in via diffusion (periplasm) (CLtipp)
   Chloride [periplasm] => Chloride [cytosol]

44. Cobalt (Co+2) ABC transporter (periplasm) (COBALT2abcpp)
   ATP [cytosol] + Co2+ [cytosol] + H2O [cytosol] => ADP [cytosol] + Co2+ [periplasm] + H+ [cytosol] + Phosphate [cytosol]
   Genes: k141_103_90 or k141_104_32

45. Cobalt transport in via permease (no H+) (COBALT2tpp)
   Co2+ [periplasm] => Co2+ [cytosol]
   Genes: k141_26_19

46. Cobalt II transport via ABC system periplasm I (Cobalt2abcppI)
   ATP [cytosol] + Co2+ [periplasm] + H2O [cytosol] => ADP [cytosol] + Co2+ [cytosol] + H+ [cytosol] + Phosphate [cytosol]
   Genes: k141_104_32 or k141_82_126

47. Potassium ABC transporter (periplasm) (Kabcpp), EC 3.6.3.10, 3.6.3.12
   ATP [cytosol] + H2O [cytosol] + Potassium [periplasm] => ADP [cytosol] + H+ [cytosol] + Potassium [cytosol] + Phosphate [cytosol]
   Genes: (k141_74_1 and k141_74_2) or (k141_74_1 and k141_74_2 and k141_74_3) or (k141_74_1 and k141_74_2 and k141_74_3 and k141_74_5)

48. Potassium transport out via proton antiport (periplasm) (Kt3pp)
   H+ [periplasm] + Potassium [cytosol] => H+ [cytosol] + Potassium [periplasm]
   Genes: k141_127_7 or k141_22_6 or k141_72_123

49. Potassium transport in via proton symport (periplasm) (Kt2pp)
   H+ [periplasm] + Potassium [periplasm] => H+ [cytosol] + Potassium [cytosol]
   Genes: k141_111_3 or k141_128_44 or k141_18_40 or k141_18_52

50. Nickle (Ni+2) ABC transporter (periplasm) (NI2abcpp), EC 3.6.3.24
   ATP [cytosol] + H2O [cytosol] + Nickel [cytosol] => ADP [cytosol] + H+ [cytosol] + Nickel [periplasm] + Phosphate [cytosol]
   Genes: k141_103_90

51. Nickel (+2) transport in via permease (no H+) (NI2tpp)
   Nickel [periplasm] => Nickel [cytosol]
   Genes: k141_26_19

52. Nickel transport via ABC system (uptake, periplasm) (NI2uabcpp), EC 3.6.3.24
   ATP [cytosol] + H2O [cytosol] + Nickel [periplasm] => ADP [cytosol] + H+ [cytosol] + Nickel [cytosol] + Phosphate [cytosol]
   Genes: k141_104_32 or k141_123_11 or k141_130_201 or k141_59_52

53. Zinc (Zn+2) ABC transporter, efflux (periplasm) (ZN2abcpp), EC 3.6.3.5
   ATP [cytosol] + H2O [cytosol] + Zinc [cytosol] => ADP [cytosol] + H+ [cytosol] + Phosphate [cytosol] + Zinc [periplasm]
   Genes: k141_103_90

54. Zinc (Zn+2) transport via ABC system (periplasm) (ZNabcpp), EC 3.6.3.5
   ATP [cytosol] + H2O [cytosol] + Zinc [periplasm] => ADP [cytosol] + H+ [cytosol] + Phosphate [cytosol] + Zinc [cytosol]
   Genes: k141_42_9 or k141_48_34 or (k141_28_151 and k141_42_9)